Pathway: Aminoacyl-tRNA biosynthesis - Agrobacterium tumefaciens Ach5
KEGG pathway atf00970
Organism: Agrobacterium tumefaciens Ach5 (Prokaryotes > Bacteria > Alphaproteobacteria > Agrobacterium)
Projected from a reference pathway through KEGG orthologs, so not all of it need apply to this organism.
Class: Genetic Information Processing > Translation

## Reactions
  L-Tyrosine => L-Tyrosyl-tRNA(Tyr). ATP + L-Tyrosine + tRNA(Tyr) <=> AMP + Diphosphate + L-Tyrosyl-tRNA(Tyr) (R02918, EC 6.1.1.1). Catalysed by tyrosyl-tRNA synthetase: tyrS (Ach5_17500).
  L-Alanine => L-Alanyl-tRNA. ATP + L-Alanine + tRNA(Ala) <=> AMP + Diphosphate + L-Alanyl-tRNA (R03038, EC 6.1.1.7). Catalysed by alanyl-tRNA synthetase: alaS (Ach5_17940).
  L-Arginine => L-Arginyl-tRNA(Arg). ATP + L-Arginine + tRNA(Arg) <=> AMP + Diphosphate + L-Arginyl-tRNA(Arg) (R03646, EC 6.1.1.19). Catalysed by arginyl-tRNA synthetase: argS (Ach5_16400).
  L-Asparaginyl-tRNA(Asn) => L-Aspartyl-tRNA(Asn). L-Asparaginyl-tRNA(Asn) + L-Glutamate + Orthophosphate + ADP <=> L-Aspartyl-tRNA(Asn) + L-Glutamine + ATP + H2O (R04212, EC 6.3.5.6). Catalysed by aspartyl-tRNA(Asn)/glutamyl-tRNA(Gln) amidotransferase subunit A: gatA (Ach5_41400), gatA (Ach5_12180), gatA (Ach5_30890); aspartyl-tRNA(Asn)/glutamyl-tRNA(Gln) amidotransferase subunit B: gatB (Ach5_12220); aspartyl-tRNA(Asn)/glutamyl-tRNA(Gln) amidotransferase subunit C: gatC (Ach5_12170).
  L-Cysteine => L-Cysteinyl-tRNA(Cys). ATP + L-Cysteine + tRNA(Cys) <=> AMP + Diphosphate + L-Cysteinyl-tRNA(Cys) (R03650, EC 6.1.1.16). Catalysed by cysteinyl-tRNA synthetase: cysS (Ach5_09920).
  Glutaminyl-tRNA => L-Glutamyl-tRNA(Gln). Glutaminyl-tRNA + L-Glutamate + Orthophosphate + ADP <=> L-Glutamyl-tRNA(Gln) + L-Glutamine + ATP + H2O (R03905, EC 6.3.5.7). Catalysed by aspartyl-tRNA(Asn)/glutamyl-tRNA(Gln) amidotransferase subunit A: gatA; aspartyl-tRNA(Asn)/glutamyl-tRNA(Gln) amidotransferase subunit B: gatB; aspartyl-tRNA(Asn)/glutamyl-tRNA(Gln) amidotransferase subunit C: gatC.
  Glycine => Glycyl-tRNA(Gly). ATP + Glycine + tRNA(Gly) <=> AMP + Diphosphate + Glycyl-tRNA(Gly) (R03654, EC 6.1.1.14). Catalysed by glycyl-tRNA synthetase alpha chain: glyQ (Ach5_05570); glycyl-tRNA synthetase beta chain: glyS (Ach5_05610).
  L-Histidine => L-Histidyl-tRNA(His). ATP + L-Histidine + tRNA(His) <=> AMP + Diphosphate + L-Histidyl-tRNA(His) (R03655, EC 6.1.1.21). Catalysed by histidyl-tRNA synthetase: hisS-1 (Ach5_05980).
  L-Isoleucine => L-Isoleucyl-tRNA(Ile). ATP + L-Isoleucine + tRNA(Ile) <=> AMP + Diphosphate + L-Isoleucyl-tRNA(Ile) (R03656, EC 6.1.1.5). Catalysed by isoleucyl-tRNA synthetase: ileS (Ach5_06080).
  L-Leucine => L-Leucyl-tRNA. ATP + L-Leucine + tRNA(Leu) <=> AMP + Diphosphate + L-Leucyl-tRNA (R03657, EC 6.1.1.4). Catalysed by leucyl-tRNA synthetase: leuS (Ach5_26320).
  L-Lysine => L-Lysyl-tRNA. ATP + L-Lysine + tRNA(Lys) <=> AMP + Diphosphate + L-Lysyl-tRNA (R03658, EC 6.1.1.6). Catalysed by lysyl-tRNA synthetase, class II: lysS (Ach5_41710).
  L-Methionine => L-Methionyl-tRNA. ATP + L-Methionine + tRNA(Met) <=> AMP + Diphosphate + L-Methionyl-tRNA (R03659, EC 6.1.1.10). Catalysed by methionyl-tRNA synthetase: metS (Ach5_13820).
  L-Methionyl-tRNA + 10-Formyltetrahydrofolate <=> Tetrahydrofolate + N-Formylmethionyl-tRNA (R03940, EC 2.1.2.9). Catalysed by methionyl-tRNA formyltransferase: fmt (Ach5_03420).
  L-Phenylalanine => L-Phenylalanyl-tRNA(Phe). ATP + L-Phenylalanine + tRNA(Phe) <=> AMP + Diphosphate + L-Phenylalanyl-tRNA(Phe) (R03660, EC 6.1.1.20). Catalysed by phenylalanyl-tRNA synthetase alpha chain: pheS (Ach5_02370); phenylalanyl-tRNA synthetase beta chain: pheT (Ach5_02380).
  L-Proline => L-Prolyl-tRNA(Pro). ATP + L-Proline + tRNA(Pro) <=> AMP + Diphosphate + L-Prolyl-tRNA(Pro) (R03661, EC 6.1.1.15). Catalysed by prolyl-tRNA synthetase: proS (Ach5_11890).
  L-Serine => L-Seryl-tRNA(Ser). ATP + L-Serine + tRNA(Ser) <=> AMP + Diphosphate + L-Seryl-tRNA(Ser) (R03662, EC 6.1.1.11). Catalysed by seryl-tRNA synthetase: serS (Ach5_16320).
  L-Threonine => L-Threonyl-tRNA(Thr). ATP + L-Threonine + tRNA(Thr) <=> AMP + Diphosphate + L-Threonyl-tRNA(Thr) (R03663, EC 6.1.1.3). Catalysed by threonyl-tRNA synthetase: thrS (Ach5_16720).
  L-Tryptophan => L-Tryptophanyl-tRNA(Trp). ATP + L-Tryptophan + tRNA(Trp) <=> AMP + Diphosphate + L-Tryptophanyl-tRNA(Trp) (R03664, EC 6.1.1.2). Catalysed by tryptophanyl-tRNA synthetase: trpS (Ach5_03240).
  L-Valine => L-Valyl-tRNA(Val). ATP + L-Valine + tRNA(Val) <=> AMP + Diphosphate + L-Valyl-tRNA(Val) (R03665, EC 6.1.1.9). Catalysed by valyl-tRNA synthetase: valS (Ach5_16460).
  L-Aspartate => L-Aspartyl-tRNA(Asp). tRNA(Asp) + L-Aspartate + ATP <=> L-Aspartyl-tRNA(Asp) + Diphosphate + AMP (R05577, EC 6.1.1.12). Catalysed by aspartyl-tRNA synthetase: Ach5_10670.
  L-Glutamate => L-Glutamyl-tRNA(Glu). tRNA(Glu) + L-Glutamate + ATP <=> L-Glutamyl-tRNA(Glu) + Diphosphate + AMP (R05578, EC 6.1.1.17). Catalysed by glutamyl-tRNA synthetase: gltX (Ach5_41720).
  L-Serine => L-Seryl-tRNA(Sec). ATP + L-Serine + tRNA(Sec) <=> AMP + Diphosphate + L-Seryl-tRNA(Sec) (R08218, EC 6.1.1.11). Catalysed by seryl-tRNA synthetase: serS.

## Other genes on the map
  Ach5_t500: tRNA-Ala [K14218]
  Ach5_t020: tRNA-Ala [K14218]
  Ach5_t390: tRNA-Ala [K14218]
  Ach5_t550: tRNA-Ala [K14218]
  Ach5_t470: tRNA-Ala [K14218]
  Ach5_t520: tRNA-Ala [K14218]
  Ach5_t060: tRNA-Arg [K14219]
  Ach5_t300: tRNA-Arg [K14219]
  Ach5_t360: tRNA-Arg [K14219]
  Ach5_t160: tRNA-Asn [K14220]
  Ach5_t190: tRNA-Asp [K14221]
  Ach5_t200: tRNA-Asp [K14221]
  Ach5_t270: tRNA-Cys [K14222]
  Ach5_t120: tRNA-Gln [K14223]
  Ach5_t490: tRNA-Gln [K14223]
  Ach5_t230: tRNA-Glu [K14224]
  Ach5_t240: tRNA-Glu [K14224]
  Ach5_t080: tRNA-Gly [K14225]
  Ach5_t320: tRNA-Gly [K14225]
  Ach5_t370: tRNA-Gly [K14225]
  Ach5_t420: tRNA-Gly [K14225]
  Ach5_t110: tRNA-His [K14226]
  Ach5_t010: tRNA-Ile [K14227]
  Ach5_t400: tRNA-Ile [K14227]
  Ach5_t510: tRNA-Ile [K14227]
  Ach5_t540: tRNA-Ile [K14227]
  Ach5_t460: tRNA-Ile [K14227]
  Ach5_t050: tRNA-Leu [K14228]
  Ach5_t150: tRNA-Leu [K14228]
  Ach5_t220: tRNA-Leu [K14228]
  Ach5_t260: tRNA-Leu [K14228]
  Ach5_t410: tRNA-Leu [K14228]
  Ach5_t280: tRNA-Lys [K14229]
  Ach5_t250: tRNA-Lys [K14229]
  Ach5_t030: tRNA-Met [K14230]
  Ach5_t530: tRNA-Met [K14230]
  Ach5_t480: tRNA-Met [K14230]
  Ach5_t560: tRNA-Met [K14230]
  Ach5_t380: tRNA-Met [K14230]
  Ach5_t350: tRNA-Met [K14230]
  Ach5_t430: tRNA-Met [K14230]
  Ach5_t090: tRNA-Phe [K14231]
  Ach5_t130: tRNA-Pro [K14232]
  Ach5_t170: tRNA-Pro [K14232]
  Ach5_t290: tRNA-Pro [K14232]
  Ach5_t210: tRNA-Ser [K14233]
  Ach5_t440: tRNA-Ser [K14233]
  Ach5_t040: tRNA-Ser [K14233]
  Ach5_t140: tRNA-Ser [K14233]
  Ach5_t070: tRNA-Thr [K14234]
  Ach5_t100: tRNA-Thr [K14234]
  Ach5_t340: tRNA-Thr [K14234]
  Ach5_t310: tRNA-Trp [K14235]
  Ach5_t330: tRNA-Tyr [K14236]
  Ach5_t450: tRNA-Val [K14237]
  Ach5_t180: tRNA-Val [K14237]
